chlorogenic acid biosynthesis II in Nostoc punctiforme
Subsystem of Nostoc-punctiforme (paromita98/RECONSTRUCTION-OF-GENOME-SCALE-METABOLIC-MODEL), a genome-scale metabolic model of Nostoc punctiforme. It holds 6 reactions and 1 gene.

- ATP + CoA + 4-Coumarate → PPi + H+ + AMP + 4-Coumaroyl-CoA in the cytosol. 4-Coumarate:CoA ligase (AMP-forming) (EC 6.2.1.12), no gene assigned.
- ATP + CoA + Caffeate → PPi + H+ + AMP + Caffeoyl-CoA in the cytosol. Caffeate:CoA ligase (AMP-forming) (EC 6.2.1.12), no gene assigned.
- ATP + CoA + Ferulate → PPi + H+ + AMP + Feruloyl-CoA in the cytosol. Ferulate:CoA ligase (AMP-forming) (EC 6.2.1.34), encoded by NC_010628_1_2510870_2509419.
- ATP + CoA + Sinapate → PPi + H+ + AMP + Sinapoyl-CoA in the cytosol. Sinapate:CoA ligase (AMP-forming) (EC 6.2.1.12), no gene assigned.
- ATP + CoA + (E)-Cinnamate → PPi + H+ + AMP + Cinnamoyl-CoA in the cytosol. trans-Cinnamate:CoA ligase (AMP-forming) (EC 6.2.1.12), no gene assigned.
- ATP + CoA + 5-Hydroxyferulate → PPi + AMP + 5-Hydroxyferuloyl-CoA in the cytosol. 4-coumarate:CoA ligase (AMP-forming) (EC 6.2.1.12), no gene assigned.